Naphthalene degradation in Lacticaseibacillus paracasei subsp. paracasei Lpp70
Subsystem of Lactobacillus paracasei subsp. paracasei Lpp70 (Tjmoutinho/Lactobacillus), a genome-scale metabolic model of Lacticaseibacillus paracasei subsp. paracasei Lpp70. It holds 7 reactions and 3 genes.
The model file names no subsystems; reactions are grouped by the subsystem or pathway that their identifiers have in BiGG, VMH, KEGG or MetaCyc, so a group may be only a fragment of its pathway.

reaction | equation | compartment | EC | gene rule | PMID
rxn04723_c: rxn04723 | H2O + NAD + 3-Methylsalicylaldehyde ⇌ NADH + 2 H+ + 3-Methylsalicylate | cytosol | 1.2.1.- | 1256198_._3_._peg_._353 | -
rxn04736_c: (2-naphthyl)methanol:NAD+ oxidoreductase | NAD + (2-Naphthyl)methanol ⇌ NADH + H+ + 2-Naphthaldehyde | cytosol | 1.1.1.1 | 1256198_._3_._peg_._1156 or 1256198_._3_._peg_._156 | -
rxn04737_c: rxn04737 | H2O + NAD + 2-Naphthaldehyde ⇌ NADH + 2 H+ + 2-Naphthoic acid | cytosol | 1.2.1.- | 1256198_._3_._peg_._353 | -
rxn02107_c: salicylaldehyde:NAD+ oxidoreductase | H2O + NAD + Salicylaldehyde ⇌ NADH + 2 H+ + SALC | cytosol | 1.2.1.-, 1.2.1.65 | 1256198_._3_._peg_._353 | -
rxn04726_c: 1-hydroxymethylnaphthalene:NAD+ oxidoreductase | NAD + 1-Naphthalenemethanol ⇌ NADH + H+ + 1-Naphthaldehyde | cytosol | 1.1.1.1 | 1256198_._3_._peg_._1156 or 1256198_._3_._peg_._156 | -
rxn04727_c: rxn04727 | H2O + NAD + 1-Naphthaldehyde ⇌ NADH + 2 H+ + 1-Naphthoic acid | cytosol | 1.2.1.- | 1256198_._3_._peg_._353 | -
rxn04744_c: rxn04744 | H2O + NAD + 4-Hydroxymethylsalicylaldehyde ⇌ NADH + 2 H+ + 4-Hydroxymethylsalicylate | cytosol | 1.2.1.- | 1256198_._3_._peg_._353 | -

Genes: 1256198_._3_._peg_._353, 1256198_._3_._peg_._1156, 1256198_._3_._peg_._156